Cardiolipin Biosynthesis CL(i-12:0/i-16:0/i-17:0/i-19:0) (SMP0052564, PW053472)

Organism: Homo sapiens
Category: Disease

Steps
1. NADH + Dihydroxyacetone phosphate + Hydrogen Ion => NAD + Glycerol 3-phosphate; enzyme: Glycerol-3-phosphate dehydrogenase [NAD(+)], cytoplasmic (GPD1)
2. Isododecanoyl-CoA + Glycerol 3-phosphate => Coenzyme A + LPA(i-12:0/0:0); enzyme: Glycerol-3-phosphate acyltransferase 1, mitochondrial (GPAM)
3. LPA(i-12:0/0:0) + Isohexadecanoyl-CoA => Coenzyme A + PA(i-12:0/i-16:0); enzyme: 1-acyl-sn-glycerol-3-phosphate acyltransferase epsilon (AGPAT5)
4. Cytidine triphosphate + PA(i-12:0/i-16:0) => CDP-DG(i-12:0/i-16:0) + Pyrophosphate; enzyme: Phosphatidate cytidylyltransferase 2 (CDS2); EC 2.7.7.41
5. CDP-DG(i-12:0/i-16:0) + Glycerol 3-phosphate => Cytidine monophosphate + PGP(i-12:0/i-16:0); enzyme: CDP-diacylglycerol--glycerol-3-phosphate 3-phosphatidyltransferase, mitochondrial (PGS1); EC 2.7.8.5
6. Water + PGP(i-12:0/i-16:0) => PG(i-12:0/i-16:0) + Phosphate; enzyme: Phosphatidylglycerophosphatase and protein-tyrosine phosphatase 1 (PTPMT1)
7. PG(i-12:0/i-16:0) + CDP-DG(i-17:0/i-19:0) => Cytidine monophosphate + CL(i-12:0/i-16:0/i-17:0/i-19:0); enzyme: Cardiolipin synthase (CRLS1)

Linked pathways
Glycolysis via Dihydroxyacetone phosphate

Proteins
Phosphatidate cytidylyltransferase 2 (CDS2, O95674); Cardiolipin synthase (CRLS1, Q9UJA2); CDP-diacylglycerol--glycerol-3-phosphate 3-phosphatidyltransferase, mitochondrial (PGS1, Q32NB8); Glycerol-3-phosphate acyltransferase 1, mitochondrial (GPAM, Q9HCL2); Glycerol-3-phosphate dehydrogenase [NAD(+)], cytoplasmic (GPD1, P21695); Phosphatidylglycerophosphatase and protein-tyrosine phosphatase 1 (PTPMT1, Q8WUK0); 1-acyl-sn-glycerol-3-phosphate acyltransferase epsilon (AGPAT5, Q9NUQ2)

Metabolites
CDP-DG(i-12:0/i-16:0); CDP-DG(i-17:0/i-19:0); CL(i-12:0/i-16:0/i-17:0/i-19:0); Coenzyme A; Cytidine monophosphate; Cytidine triphosphate; Dihydroxyacetone phosphate; Glycerol 3-phosphate; Hydrogen Ion; Isododecanoyl-CoA; Isohexadecanoyl-CoA; LPA(i-12:0/0:0); NAD; NADH; PA(i-12:0/i-16:0); PG(i-12:0/i-16:0); PGP(i-12:0/i-16:0); Phosphate; Pyrophosphate; Water

Summary
Cardiolipin (CL) is an important component of the inner mitochondrial membrane where it constitutes about 20% of the total lipid composition. It is essential for the optimal function of numerous enzymes that are involved in mitochondrial energy metabolism. (Wikipedia) Cardiolipin biosynthesis occurs mainly in the mitochondria, but there also exists an alternative synthesis route for CDP-diacylglycerol that takes place in the endoplasmic reticulum. This second route may supplement this pathway. All membrane-localized enzymes are coloured dark green in the image. First, dihydroxyacetone phosphate (or glycerone phosphate) from glycolysis is used by the cytosolic enzyme glycerol-3-phosphate dehydrogenase [NAD(+)] to synthesize sn-glycerol 3-phosphate. Second, the mitochondrial outer membrane enzyme glycerol-3-phosphate acyltransferase esterifies an acyl-group to the sn-1 position of sn-glycerol 3-phosphate to form 1-acyl-sn-glycerol 3-phosphate (lysophosphatidic acid or LPA). Third, the enzyme 1-acyl-sn-glycerol-3-phosphate acyltransferase converts LPA into phosphatidic acid (PA or 1,2-diacyl-sn-glycerol 3-phosphate) by esterifying an acyl-group to the sn-2 position of the glycerol backbone. PA is then transferred to the inner mitochondrial membrane to continue cardiolipin synthesis. Fourth, magnesium-dependent phosphatidate cytidylyltransferase catalyzes the conversion of PA into CDP-diacylglycerol. Fifth, CDP-diacylglycerol--glycerol-3-phosphate 3-phosphatidyltransferase synthesizes phosphatidylglycerophosphate (PGP). Sixth, phosphatidylglycerophosphatase and protein-tyrosine phosphatase dephosphorylates PGP to form phosphatidylglycerol (PG). Last, cardiolipin synthase catalyzes the synthesis of cardiolipin by transferring a phosphatidyl group from a second CDP-diacylglycerol to PG. It requires a divalent metal cation cofactor. Newly synthesized cardiolipins undergo remodeling, a process carried out by the enzyme tafazzin. A mutated tafazzin gene disrupts this post-synthetic remodeling and causes Barth syndrome (BTHS), an X-linked human disease (PMID: 16973164). BTHS patients seem to lack acyl specificity and consequently, many potential cardiolipin species can exist (PMID: 16226238).

References
PMID 16678169, PMID 21173190, PMID 22409430, PMID 18238778, PMID 16460752, PMID 24549054, PMID 7772607, PMID 14702039, PMID 17974005